# Cardiolipin Biosynthesis CL(18:2(9Z,12Z)/22:6(4Z,7Z,10Z,13Z,16Z,19Z)/22:6(4Z,7Z,10Z,13Z,16Z,19Z)/18:2(9Z,12Z)) (SMP0029556, PW030433)

Organism: Homo sapiens
Category: Metabolic

## Summary
Cardiolipin (CL) is an important component of the inner mitochondrial membrane where it constitutes about 20% of the total lipid composition. It is essential for the optimal function of numerous enzymes that are involved in mitochondrial energy metabolism. (Wikipedia) Cardiolipin biosynthesis occurs mainly in the mitochondria, but there also exists an alternative synthesis route for CDP-diacylglycerol that takes place in the endoplasmic reticulum. This second route may supplement this pathway. All membrane-localized enzymes are coloured dark green in the image. First, dihydroxyacetone phosphate (or glycerone phosphate) from glycolysis is used by the cytosolic enzyme glycerol-3-phosphate dehydrogenase [NAD(+)] to synthesize sn-glycerol 3-phosphate. Second, the mitochondrial outer membrane enzyme glycerol-3-phosphate acyltransferase esterifies an acyl-group to the sn-1 position of sn-glycerol 3-phosphate to form 1-acyl-sn-glycerol 3-phosphate (lysophosphatidic acid or LPA). Third, the enzyme 1-acyl-sn-glycerol-3-phosphate acyltransferase converts LPA into phosphatidic acid (PA or 1,2-diacyl-sn-glycerol 3-phosphate) by esterifying an acyl-group to the sn-2 position of the glycerol backbone. PA is then transferred to the inner mitochondrial membrane to continue cardiolipin synthesis. Fourth, magnesium-dependent phosphatidate cytidylyltransferase catalyzes the conversion of PA into CDP-diacylglycerol. Fifth, CDP-diacylglycerol--glycerol-3-phosphate 3-phosphatidyltransferase synthesizes phosphatidylglycerophosphate (PGP). Sixth, phosphatidylglycerophosphatase and protein-tyrosine phosphatase dephosphorylates PGP to form phosphatidylglycerol (PG). Last, cardiolipin synthase catalyzes the synthesis of cardiolipin by transferring a phosphatidyl group from a second CDP-diacylglycerol to PG. It requires a divalent metal cation cofactor.

## Proteins
Phosphatidate cytidylyltransferase 2 (CDS2, O95674); Cardiolipin synthase (CRLS1, Q9UJA2); CDP-diacylglycerol--glycerol-3-phosphate 3-phosphatidyltransferase, mitochondrial (PGS1, Q32NB8); Glycerol-3-phosphate acyltransferase 1, mitochondrial (GPAM, Q9HCL2); Glycerol-3-phosphate dehydrogenase [NAD(+)], cytoplasmic (GPD1, P21695); Phosphatidylglycerophosphatase and protein-tyrosine phosphatase 1 (PTPMT1, Q8WUK0); 1-acyl-sn-glycerol-3-phosphate acyltransferase epsilon (AGPAT5, Q9NUQ2)

## Metabolites
CDP-DG(18:2(9Z,12Z)/22:6(4Z,7Z,10Z,13Z,16Z,19Z)); CDP-DG(22:6(4Z,7Z,10Z,13Z,16Z,19Z)/18:2(9Z,12Z)); CL(18:2(9Z,12Z)/22:6(4Z,7Z,10Z,13Z,16Z,19Z)/22:6(4Z,7Z,10Z,13Z,16Z,19Z)/18:2(9Z,12Z)); Coenzyme A; Cytidine monophosphate; Cytidine triphosphate; Dihydroxyacetone phosphate; Docosahexaenoyl-CoA; Glycerol 3-phosphate; Hydrogen Ion; LPA(18:2(9Z,12Z)/0:0); Linoleoyl-CoA; NAD; NADH; PA(18:2(9Z,12Z)/22:6(4Z,7Z,10Z,13Z,16Z,19Z)); PG(18:2(9Z,12Z)/22:6(4Z,7Z,10Z,13Z,16Z,19Z)); PGP(18:2(9Z,12Z)/22:6(4Z,7Z,10Z,13Z,16Z,19Z)); Phosphate; Pyrophosphate; Water

## Reactions
1. NADH + Dihydroxyacetone phosphate + Hydrogen Ion => NAD + Glycerol 3-phosphate; enzyme: Glycerol-3-phosphate dehydrogenase [NAD(+)], cytoplasmic (GPD1)
2. Linoleoyl-CoA + Glycerol 3-phosphate => Coenzyme A + LPA(18:2(9Z,12Z)/0:0); enzyme: Glycerol-3-phosphate acyltransferase 1, mitochondrial (GPAM)
3. Docosahexaenoyl-CoA + LPA(18:2(9Z,12Z)/0:0) => Coenzyme A + PA(18:2(9Z,12Z)/22:6(4Z,7Z,10Z,13Z,16Z,19Z)); enzyme: 1-acyl-sn-glycerol-3-phosphate acyltransferase epsilon (AGPAT5)
4. Cytidine triphosphate + PA(18:2(9Z,12Z)/22:6(4Z,7Z,10Z,13Z,16Z,19Z)) => CDP-DG(18:2(9Z,12Z)/22:6(4Z,7Z,10Z,13Z,16Z,19Z)) + Pyrophosphate; enzyme: Phosphatidate cytidylyltransferase 2 (CDS2); EC 2.7.7.41
5. CDP-DG(18:2(9Z,12Z)/22:6(4Z,7Z,10Z,13Z,16Z,19Z)) + Glycerol 3-phosphate => Cytidine monophosphate + PGP(18:2(9Z,12Z)/22:6(4Z,7Z,10Z,13Z,16Z,19Z)); enzyme: CDP-diacylglycerol--glycerol-3-phosphate 3-phosphatidyltransferase, mitochondrial (PGS1); EC 2.7.8.5
6. Water + PGP(18:2(9Z,12Z)/22:6(4Z,7Z,10Z,13Z,16Z,19Z)) => PG(18:2(9Z,12Z)/22:6(4Z,7Z,10Z,13Z,16Z,19Z)) + Phosphate; enzyme: Phosphatidylglycerophosphatase and protein-tyrosine phosphatase 1 (PTPMT1)
7. PG(18:2(9Z,12Z)/22:6(4Z,7Z,10Z,13Z,16Z,19Z)) + CDP-DG(22:6(4Z,7Z,10Z,13Z,16Z,19Z)/18:2(9Z,12Z)) => Cytidine monophosphate + CL(18:2(9Z,12Z)/22:6(4Z,7Z,10Z,13Z,16Z,19Z)/22:6(4Z,7Z,10Z,13Z,16Z,19Z)/18:2(9Z,12Z)); enzyme: Cardiolipin synthase (CRLS1)

## Linked pathways
Glycolysis via Dihydroxyacetone phosphate

## References
PMID 16678169, PMID 21173190, PMID 22409430, PMID 18238778, PMID 16460752, PMID 24549054, PMID 7772607, PMID 14702039, PMID 17974005